One subsystem of eciSM966_batch (ecModels, model), a genome-scale metabolic model of an organism that the file does not name: 6 reactions and 2 genes.

- (hydroxymethylphenyl)succinyl-CoA + NAD => pmet_r_1081 in the cytoplasm. (3S)-3-Hydroxyacyl-CoA:NAD+ oxidoreductase (arm), encoded by FOX2 or KLMA_30357.
- 7.1592e-07 prot_W0TJE4 + pmet_r_1081 => benzoylsuccinyl-CoA + H+ + NADH in the cytoplasm. (3S)-3-Hydroxyacyl-CoA:NAD+ oxidoreductase (No1), encoded by FOX2.
- benzoylsuccinyl-CoA + H+ + NADH => pmet_r_1081_REV in the cytoplasm. (3S)-3-Hydroxyacyl-CoA:NAD+ oxidoreductase (reversible) (arm), encoded by FOX2 or KLMA_30357.
- 7.1592e-07 prot_W0TJE4 + pmet_r_1081_REV => (hydroxymethylphenyl)succinyl-CoA + NAD in the cytoplasm. (3S)-3-Hydroxyacyl-CoA:NAD+ oxidoreductase (reversible) (No1), encoded by FOX2.
- 1.5347e-05 prot_W0T7P9 + pmet_r_1081_REV => (hydroxymethylphenyl)succinyl-CoA + NAD in the cytoplasm. (3S)-3-Hydroxyacyl-CoA:NAD+ oxidoreductase (reversible) (No2), encoded by KLMA_30357.
- 9.8155e-07 prot_W0T7P9 + pmet_r_1081 => benzoylsuccinyl-CoA + H+ + NADH in the cytoplasm. (3S)-3-Hydroxyacyl-CoA:NAD+ oxidoreductase (No2), encoded by KLMA_30357.

Genes: FOX2, KLMA_30357

Subsystem: Toluene degradation